One subsystem of Shewanella_sp_NWS_MAG_00001_testmultiplegenomes (TheMEMOLab/SalmonMicrobialGenomeAtlas_SMGA), a genome-scale metabolic model of an organism or community that the file does not name: 11 reactions and 8 genes.

1. ATP:2-deoxy-5-hydroxymethylcytidine-5-diphosphate phosphotransferase
   2-Deoxy-5-hydroxymethylcytidine-5-diphosphate + ATP ⇌ 2-Deoxy-5-hydroxymethylcytidine-5-triphosphate + ADP  (cytosol)
   Genes: Shewanella_sp._NWS_MAG_00001__testmultiplegenomes.RAST.CDS.12

2. DUTP Diphosphatase, EC 3.6.1.-, 3.6.1.23, 3.6.1.9
   dUTP + H2O → dUMP + H+ + Diphosphate  (cytosol)
   Genes: Shewanella_sp._NWS_MAG_00001__testmultiplegenomes.RAST.CDS.310

3. 5-Nucleotidase (dUMP), EC 3.1.3.5, 3.1.3.89
   dUMP + H2O → Deoxyuridine + phosphate  (cytosol)
   Genes: Shewanella_sp._NWS_MAG_00001__testmultiplegenomes.RAST.CDS.2993 or Shewanella_sp._NWS_MAG_00001__testmultiplegenomes.RAST.CDS.2993 or (Shewanella_sp._NWS_MAG_00001__testmultiplegenomes.RAST.CDS.1879 or Shewanella_sp._NWS_MAG_00001__testmultiplegenomes.RAST.CDS.246) or Shewanella_sp._NWS_MAG_00001__testmultiplegenomes.RAST.CDS.2993

4. 5-Nucleotidase (UMP), EC 3.1.3.5
   H2O + UMP → phosphate + Uridine  (cytosol)
   Genes: Shewanella_sp._NWS_MAG_00001__testmultiplegenomes.RAST.CDS.2993 or (Shewanella_sp._NWS_MAG_00001__testmultiplegenomes.RAST.CDS.1879 or Shewanella_sp._NWS_MAG_00001__testmultiplegenomes.RAST.CDS.246) or Shewanella_sp._NWS_MAG_00001__testmultiplegenomes.RAST.CDS.2993

5. Pyrimidine-Nucleoside Phosphorylase (Uracil), EC 2.4.2.2, 2.4.2.3
   phosphate + Uridine ⇌ alpha-D-Ribose 1-phosphate + uracil  (cytosol)
   Genes: Shewanella_sp._NWS_MAG_00001__testmultiplegenomes.RAST.CDS.1766

6. 5-Nucleotidase (dCMP), EC 3.1.3.5, 3.1.3.89
   dCMP + H2O → Deoxycytidine + phosphate  (cytosol)
   Genes: Shewanella_sp._NWS_MAG_00001__testmultiplegenomes.RAST.CDS.2993 or (Shewanella_sp._NWS_MAG_00001__testmultiplegenomes.RAST.CDS.246 or Shewanella_sp._NWS_MAG_00001__testmultiplegenomes.RAST.CDS.1879) or Shewanella_sp._NWS_MAG_00001__testmultiplegenomes.RAST.CDS.2993

7. Deoxycytidine Deaminase, EC 3.5.4.5
   Deoxycytidine + H2O + H+ → Deoxyuridine + Ammonium  (cytosol)
   Genes: Shewanella_sp._NWS_MAG_00001__testmultiplegenomes.RAST.CDS.1251

8. 5-Nucleotidase (CMP), EC 3.1.3.5, 3.1.3.91
   CMP + H2O → Cytidine + phosphate  (cytosol)
   Genes: Shewanella_sp._NWS_MAG_00001__testmultiplegenomes.RAST.CDS.2993 or (Shewanella_sp._NWS_MAG_00001__testmultiplegenomes.RAST.CDS.1879 or Shewanella_sp._NWS_MAG_00001__testmultiplegenomes.RAST.CDS.246) or Shewanella_sp._NWS_MAG_00001__testmultiplegenomes.RAST.CDS.2993

9. Cytidine Deaminase, EC 3.5.4.5
   Cytidine + H2O + H+ → Ammonium + Uridine  (cytosol)
   Genes: Shewanella_sp._NWS_MAG_00001__testmultiplegenomes.RAST.CDS.1251

10. 5-Nucleotidase (dTMP), EC 3.1.3.35, 3.1.3.5, 3.1.3.89
   dTMP + H2O → phosphate + Thymidine  (cytosol)
   Genes: Shewanella_sp._NWS_MAG_00001__testmultiplegenomes.RAST.CDS.2993 or (Shewanella_sp._NWS_MAG_00001__testmultiplegenomes.RAST.CDS.246 or Shewanella_sp._NWS_MAG_00001__testmultiplegenomes.RAST.CDS.1879) or Shewanella_sp._NWS_MAG_00001__testmultiplegenomes.RAST.CDS.2993

11. Thymidine Phosphorylase, EC 2.4.2.2, 2.4.2.4
   phosphate + Thymidine ⇌ 2-Deoxy-D-ribose 1-phosphate + Thymine  (cytosol)
   Genes: Shewanella_sp._NWS_MAG_00001__testmultiplegenomes.RAST.CDS.386

Subsystem: Pyrimidine catabolism